# Fatty acid biosynthesis - Thermus thermophilus SG0.5JP17-16
KEGG pathway tts00061
Organism: Thermus thermophilus SG0.5JP17-16 (Prokaryotes > Bacteria > Deinococcota > Thermus)
The steps and any description are KEGG's general ones. This genome's genes are matched to them by orthology.
Class: Metabolism > Lipid metabolism

[Fatty acid biosynthesis, elongation (module M00083, complete in this genome)]
Step 1: Acetyl-[acyl-carrier protein] + Malonyl-[acyl-carrier protein] => Acetoacetyl-[acp]. Acetyl-[acyl-carrier protein] + Malonyl-[acyl-carrier protein] <=> Acetoacetyl-[acp] + CO2 + Acyl-carrier protein (R04355, EC 2.3.1.179). Catalysed by 3-oxoacyl-[acyl-carrier-protein] synthase II: Ththe16_0412.
Step 2: Acetoacetyl-[acp] <=> (3R)-3-Hydroxybutanoyl-[acyl-carrier protein]. (3R)-3-Hydroxybutanoyl-[acyl-carrier protein] + NADP+ <=> Acetoacetyl-[acp] + NADPH + H+ (R04533, EC 1.1.1.100). Catalysed by 3-oxoacyl-[acyl-carrier protein] reductase: Ththe16_0414, Ththe16_0461, Ththe16_0757.
Step 3: (3R)-3-Hydroxybutanoyl-[acyl-carrier protein] <=> But-2-enoyl-[acyl-carrier protein]. (3R)-3-Hydroxybutanoyl-[acyl-carrier protein] <=> But-2-enoyl-[acyl-carrier protein] + H2O (R04428, EC 4.2.1.59). Catalysed by 3-hydroxyacyl-[acyl-carrier-protein] dehydratase: Ththe16_1832.
Step 4: But-2-enoyl-[acyl-carrier protein] <=> Butyryl-[acp]. Butyryl-[acp] + NAD+ <=> But-2-enoyl-[acyl-carrier protein] + NADH + H+ (R04429, EC 1.3.1.9). Catalysed by enoyl-[acyl-carrier protein] reductase I: Ththe16_0075. Alternatively: Butyryl-[acp] + NADP+ <=> But-2-enoyl-[acyl-carrier protein] + NADPH + H+ (R04430, EC 1.3.1.10). Catalysed by enoyl-[acyl-carrier protein] reductase I: Ththe16_0075.
Step 5: Butyryl-[acp] + Malonyl-[acyl-carrier protein] => 3-Oxohexanoyl-[acp]. Butyryl-[acp] + Malonyl-[acyl-carrier protein] <=> 3-Oxohexanoyl-[acp] + CO2 + Acyl-carrier protein (R04952, EC 2.3.1.179). Catalysed by 3-oxoacyl-[acyl-carrier-protein] synthase II: Ththe16_0412.
Step 6: 3-Oxohexanoyl-[acp] <=> (3R)-3-Hydroxyhexanoyl-[acyl-carrier protein]. (3R)-3-Hydroxyhexanoyl-[acyl-carrier protein] + NADP+ <=> 3-Oxohexanoyl-[acp] + NADPH + H+ (R04953, EC 1.1.1.100). Catalysed by 3-oxoacyl-[acyl-carrier protein] reductase: Ththe16_0414, Ththe16_0461, Ththe16_0757.
Step 7: (3R)-3-Hydroxyhexanoyl-[acyl-carrier protein] <=> trans-Hex-2-enoyl-[acp]. (3R)-3-Hydroxyhexanoyl-[acyl-carrier protein] <=> trans-Hex-2-enoyl-[acp] + H2O (R04954, EC 4.2.1.59). Catalysed by 3-hydroxyacyl-[acyl-carrier-protein] dehydratase: Ththe16_1832.
Step 8: trans-Hex-2-enoyl-[acp] <=> Hexanoyl-[acp]. Hexanoyl-[acp] + NAD+ <=> trans-Hex-2-enoyl-[acp] + NADH + H+ (R04955, EC 1.3.1.9). Catalysed by enoyl-[acyl-carrier protein] reductase I: Ththe16_0075. Alternatively: Hexanoyl-[acp] + NADP+ <=> trans-Hex-2-enoyl-[acp] + NADPH + H+ (R04956, EC 1.3.1.10). Catalysed by enoyl-[acyl-carrier protein] reductase I: Ththe16_0075.
Step 9: Hexanoyl-[acp] + Malonyl-[acyl-carrier protein] => 3-Oxooctanoyl-[acp]. Hexanoyl-[acp] + Malonyl-[acyl-carrier protein] <=> 3-Oxooctanoyl-[acp] + CO2 + Acyl-carrier protein (R04957, EC 2.3.1.179). Catalysed by 3-oxoacyl-[acyl-carrier-protein] synthase II: Ththe16_0412.
Step 10: 3-Oxooctanoyl-[acp] <=> (3R)-3-Hydroxyoctanoyl-[acyl-carrier protein]. (3R)-3-Hydroxyoctanoyl-[acyl-carrier protein] + NADP+ <=> 3-Oxooctanoyl-[acp] + NADPH + H+ (R04536, EC 1.1.1.100). Catalysed by 3-oxoacyl-[acyl-carrier protein] reductase: Ththe16_0414, Ththe16_0461, Ththe16_0757.
Step 11: (3R)-3-Hydroxyoctanoyl-[acyl-carrier protein] <=> trans-Oct-2-enoyl-[acp]. (3R)-3-Hydroxyoctanoyl-[acyl-carrier protein] <=> trans-Oct-2-enoyl-[acp] + H2O (R04537, EC 4.2.1.59). Catalysed by 3-hydroxyacyl-[acyl-carrier-protein] dehydratase: Ththe16_1832.
Step 12: trans-Oct-2-enoyl-[acp] <=> Octanoyl-[acp]. Octanoyl-[acp] + NAD+ <=> trans-Oct-2-enoyl-[acp] + NADH + H+ (R04958, EC 1.3.1.9). Catalysed by enoyl-[acyl-carrier protein] reductase I: Ththe16_0075. Alternatively: Octanoyl-[acp] + NADP+ <=> trans-Oct-2-enoyl-[acp] + NADPH + H+ (R04959, EC 1.3.1.10). Catalysed by enoyl-[acyl-carrier protein] reductase I: Ththe16_0075.
Step 13: Octanoyl-[acp] + Malonyl-[acyl-carrier protein] => 3-Oxodecanoyl-[acp]. Octanoyl-[acp] + Malonyl-[acyl-carrier protein] <=> 3-Oxodecanoyl-[acp] + CO2 + Acyl-carrier protein (R04960, EC 2.3.1.179). Catalysed by 3-oxoacyl-[acyl-carrier-protein] synthase II: Ththe16_0412.
Step 14: 3-Oxodecanoyl-[acp] <=> (3R)-3-Hydroxydecanoyl-[acyl-carrier protein]. (3R)-3-Hydroxydecanoyl-[acyl-carrier protein] + NADP+ <=> 3-Oxodecanoyl-[acp] + NADPH (R04534, EC 1.1.1.100). Catalysed by 3-oxoacyl-[acyl-carrier protein] reductase: Ththe16_0414, Ththe16_0461, Ththe16_0757.
Step 15: (3R)-3-Hydroxydecanoyl-[acyl-carrier protein] <=> trans-Dec-2-enoyl-[acp]. (3R)-3-Hydroxydecanoyl-[acyl-carrier protein] <=> trans-Dec-2-enoyl-[acp] + H2O (R04535, EC 4.2.1.59). Catalysed by 3-hydroxyacyl-[acyl-carrier-protein] dehydratase: Ththe16_1832.
Step 16: trans-Dec-2-enoyl-[acp] <=> Decanoyl-[acp]. Decanoyl-[acp] + NAD+ <=> trans-Dec-2-enoyl-[acp] + NADH + H+ (R04961, EC 1.3.1.9). Catalysed by enoyl-[acyl-carrier protein] reductase I: Ththe16_0075. Alternatively: Decanoyl-[acp] + NADP+ <=> trans-Dec-2-enoyl-[acp] + NADPH + H+ (R04962, EC 1.3.1.10). Catalysed by enoyl-[acyl-carrier protein] reductase I: Ththe16_0075.
Step 17: Decanoyl-[acp] + Malonyl-[acyl-carrier protein] => 3-Oxododecanoyl-[acp]. Decanoyl-[acp] + Malonyl-[acyl-carrier protein] <=> 3-Oxododecanoyl-[acp] + CO2 + Acyl-carrier protein (R04963, EC 2.3.1.179). Catalysed by 3-oxoacyl-[acyl-carrier-protein] synthase II: Ththe16_0412.
Step 18: 3-Oxododecanoyl-[acp] <=> (3R)-3-Hydroxydodecanoyl-[acyl-carrier protein]. (3R)-3-Hydroxydodecanoyl-[acyl-carrier protein] + NADP+ <=> 3-Oxododecanoyl-[acp] + NADPH + H+ (R04964, EC 1.1.1.100). Catalysed by 3-oxoacyl-[acyl-carrier protein] reductase: Ththe16_0414, Ththe16_0461, Ththe16_0757.
Step 19: (3R)-3-Hydroxydodecanoyl-[acyl-carrier protein] <=> trans-Dodec-2-enoyl-[acp]. (3R)-3-Hydroxydodecanoyl-[acyl-carrier protein] <=> trans-Dodec-2-enoyl-[acp] + H2O (R04965, EC 4.2.1.59). Catalysed by 3-hydroxyacyl-[acyl-carrier-protein] dehydratase: Ththe16_1832.
Step 20: trans-Dodec-2-enoyl-[acp] <=> Dodecanoyl-[acyl-carrier protein]. Dodecanoyl-[acyl-carrier protein] + NAD+ <=> trans-Dodec-2-enoyl-[acp] + NADH + H+ (R04724, EC 1.3.1.9). Catalysed by enoyl-[acyl-carrier protein] reductase I: Ththe16_0075. Alternatively: Dodecanoyl-[acyl-carrier protein] + NADP+ <=> trans-Dodec-2-enoyl-[acp] + NADPH + H+ (R04725, EC 1.3.1.10). Catalysed by enoyl-[acyl-carrier protein] reductase I: Ththe16_0075.
Step 21: Dodecanoyl-[acyl-carrier protein] + Malonyl-[acyl-carrier protein] => 3-Oxotetradecanoyl-[acp]. Dodecanoyl-[acyl-carrier protein] + Malonyl-[acyl-carrier protein] <=> 3-Oxotetradecanoyl-[acp] + CO2 + Acyl-carrier protein (R04726, EC 2.3.1.179). Catalysed by 3-oxoacyl-[acyl-carrier-protein] synthase II: Ththe16_0412.
Step 22: 3-Oxotetradecanoyl-[acp] <=> (3R)-3-Hydroxytetradecanoyl-[acyl-carrier protein]. (3R)-3-Hydroxytetradecanoyl-[acyl-carrier protein] + NADP+ <=> 3-Oxotetradecanoyl-[acp] + NADPH + H+ (R04566, EC 1.1.1.100). Catalysed by 3-oxoacyl-[acyl-carrier protein] reductase: Ththe16_0414, Ththe16_0461, Ththe16_0757.
Step 23: (3R)-3-Hydroxytetradecanoyl-[acyl-carrier protein] <=> trans-Tetradec-2-enoyl-[acp]. (3R)-3-Hydroxytetradecanoyl-[acyl-carrier protein] <=> trans-Tetradec-2-enoyl-[acp] + H2O (R04568, EC 4.2.1.59). Catalysed by 3-hydroxyacyl-[acyl-carrier-protein] dehydratase: Ththe16_1832.
Step 24: trans-Tetradec-2-enoyl-[acp] <=> Tetradecanoyl-[acp]. Tetradecanoyl-[acp] + NAD+ <=> trans-Tetradec-2-enoyl-[acp] + NADH + H+ (R04966, EC 1.3.1.9). Catalysed by enoyl-[acyl-carrier protein] reductase I: Ththe16_0075. Alternatively: Tetradecanoyl-[acp] + NADP+ <=> trans-Tetradec-2-enoyl-[acp] + NADPH + H+ (R04967, EC 1.3.1.10). Catalysed by enoyl-[acyl-carrier protein] reductase I: Ththe16_0075.
Step 25: Tetradecanoyl-[acp] + Malonyl-[acyl-carrier protein] => 3-Oxohexadecanoyl-[acp]. Tetradecanoyl-[acp] + Malonyl-[acyl-carrier protein] <=> 3-Oxohexadecanoyl-[acp] + CO2 + Acyl-carrier protein (R04968, EC 2.3.1.179). Catalysed by 3-oxoacyl-[acyl-carrier-protein] synthase II: Ththe16_0412.
Step 26: 3-Oxohexadecanoyl-[acp] <=> (3R)-3-Hydroxypalmitoyl-[acyl-carrier protein]. (3R)-3-Hydroxypalmitoyl-[acyl-carrier protein] + NADP+ <=> 3-Oxohexadecanoyl-[acp] + NADPH + H+ (R04543, EC 1.1.1.100). Catalysed by 3-oxoacyl-[acyl-carrier protein] reductase: Ththe16_0414, Ththe16_0461, Ththe16_0757.
Step 27: (3R)-3-Hydroxypalmitoyl-[acyl-carrier protein] <=> trans-Hexadec-2-enoyl-[acp]. (3R)-3-Hydroxypalmitoyl-[acyl-carrier protein] <=> trans-Hexadec-2-enoyl-[acp] + H2O (R04544, EC 4.2.1.59). Catalysed by 3-hydroxyacyl-[acyl-carrier-protein] dehydratase: Ththe16_1832.
Step 28: trans-Hexadec-2-enoyl-[acp] <=> Hexadecanoyl-[acp]. Hexadecanoyl-[acp] + NAD+ <=> trans-Hexadec-2-enoyl-[acp] + NADH + H+ (R04969, EC 1.3.1.9). Catalysed by enoyl-[acyl-carrier protein] reductase I: Ththe16_0075. Alternatively: Hexadecanoyl-[acp] + NADP+ <=> trans-Hexadec-2-enoyl-[acp] + NADPH + H+ (R04970, EC 1.3.1.10). Catalysed by enoyl-[acyl-carrier protein] reductase I: Ththe16_0075.

[Fatty acid biosynthesis, initiation (module M00082, complete in this genome)]
Step 1: Acetyl-CoA <=> Malonyl-CoA. ATP + Acetyl-CoA + HCO3- <=> ADP + Orthophosphate + Malonyl-CoA (R00742, EC 6.4.1.2). Catalysed by acetyl-CoA carboxylase, biotin carboxylase subunit: Ththe16_1132; acetyl-CoA carboxylase carboxyl transferase subunit alpha: Ththe16_1784; acetyl-CoA carboxylase carboxyl transferase subunit beta: Ththe16_1785; acetyl-CoA carboxylase biotin carboxyl carrier protein: Ththe16_1133.
Step 2: Malonyl-CoA => Malonyl-[acyl-carrier protein]. Malonyl-CoA + Acyl-carrier protein <=> CoA + Malonyl-[acyl-carrier protein] (R01626, EC 2.3.1.39). Catalysed by [acyl-carrier-protein] S-malonyltransferase: Ththe16_0415.
Step 3: From the substrate of step 1: Acetyl-CoA => Acetyl-[acyl-carrier protein]. Reaction R01624. No gene is listed for this step.
Step 4: Acetyl-[acyl-carrier protein] + Malonyl-[acyl-carrier protein] => Acetoacetyl-[acp]. Reaction R04355 (Ththe16_0412), as in step 1 of module M00083.
  Alternative to steps 3-4: Acetyl-CoA + Malonyl-[acyl-carrier protein] => Acetoacetyl-[acp]. Acetyl-CoA + Malonyl-[acyl-carrier protein] <=> Acetoacetyl-[acp] + CoA + CO2 (R10707, EC 2.3.1.180). Catalysed by 3-oxoacyl-[acyl-carrier-protein] synthase III: Ththe16_0416, Ththe16_0704.

[Further reactions]
  Hexadecanoic acid => Palmitoyl-CoA. ATP + Hexadecanoic acid + CoA <=> AMP + Palmitoyl-CoA + Diphosphate (R01280, EC 6.2.1.3). Catalysed by long-chain-fatty-acid---CoA ligase: Ththe16_0448, Ththe16_1441, Ththe16_1475.
  Acyl-[acyl-carrier protein] + Malonyl-[acyl-carrier protein] => 3-Oxoacyl-[acyl-carrier protein]. Acyl-[acyl-carrier protein] + Malonyl-[acyl-carrier protein] <=> 3-Oxoacyl-[acyl-carrier protein] + CO2 + Acyl-carrier protein (R02768, EC 2.3.1.179). Catalysed by 3-oxoacyl-[acyl-carrier-protein] synthase II: Ththe16_0412.
  3-Oxoacyl-[acyl-carrier protein] <=> (3R)-3-Hydroxyacyl-[acyl-carrier protein]. (3R)-3-Hydroxyacyl-[acyl-carrier protein] + NADP+ <=> 3-Oxoacyl-[acyl-carrier protein] + NADPH + H+ (R02767, EC 1.1.1.100). Catalysed by 3-oxoacyl-[acyl-carrier protein] reductase: Ththe16_0414, Ththe16_0461, Ththe16_0757.
  (3R)-3-Hydroxyacyl-[acyl-carrier protein] <=> trans-2,3-Dehydroacyl-[acyl-carrier protein]. (3R)-3-Hydroxyacyl-[acyl-carrier protein] <=> trans-2,3-Dehydroacyl-[acyl-carrier protein] + H2O (R10208, EC 4.2.1.59). Catalysed by 3-hydroxyacyl-[acyl-carrier-protein] dehydratase: Ththe16_1832.
  trans-2,3-Dehydroacyl-[acyl-carrier protein] <=> Acyl-[acyl-carrier protein]. Acyl-[acyl-carrier protein] + NAD+ <=> trans-2,3-Dehydroacyl-[acyl-carrier protein] + NADH + H+ (R01403, EC 1.3.1.9). Catalysed by enoyl-[acyl-carrier protein] reductase I: Ththe16_0075.
  trans-2,3-Dehydroacyl-[acyl-carrier protein] <=> Acyl-[acyl-carrier protein]. Acyl-[acyl-carrier protein] + NADP+ <=> trans-2,3-Dehydroacyl-[acyl-carrier protein] + NADPH + H+ (R01404, EC 1.3.1.10). Catalysed by enoyl-[acyl-carrier protein] reductase I: Ththe16_0075.
  Hexadecanoyl-[acp] + Malonyl-[acyl-carrier protein] => 3-Oxostearoyl-[acp]. Hexadecanoyl-[acp] + Malonyl-[acyl-carrier protein] <=> 3-Oxostearoyl-[acp] + Acyl-carrier protein + CO2 (R07762, EC 2.3.1.179). Catalysed by 3-oxoacyl-[acyl-carrier-protein] synthase II: Ththe16_0412.
  3-Oxostearoyl-[acp] <=> (3R)-3-Hydroxyoctadecanoyl-[acyl-carrier protein]. 3-Oxostearoyl-[acp] + NADPH + H+ <=> (3R)-3-Hydroxyoctadecanoyl-[acyl-carrier protein] + NADP+ (R07763, EC 1.1.1.100). Catalysed by 3-oxoacyl-[acyl-carrier protein] reductase: Ththe16_0414, Ththe16_0461, Ththe16_0757.
  (3R)-3-Hydroxyoctadecanoyl-[acyl-carrier protein] <=> (2E)-Octadecenoyl-[acp]. (3R)-3-Hydroxyoctadecanoyl-[acyl-carrier protein] <=> (2E)-Octadecenoyl-[acp] + H2O (R07764, EC 2.3.1.-, 4.2.1.-). Catalysed by 3-hydroxyacyl-[acyl-carrier-protein] dehydratase: Ththe16_1832.
  (2E)-Octadecenoyl-[acp] <=> Octadecanoyl-[acyl-carrier protein]. (2E)-Octadecenoyl-[acp] + NADH + H+ <=> Octadecanoyl-[acyl-carrier protein] + NAD+ (R07765, EC 1.3.1.9). Catalysed by enoyl-[acyl-carrier protein] reductase I: Ththe16_0075.
  Long-chain fatty acid => Long-chain acyl-CoA. ATP + Long-chain fatty acid + CoA <=> AMP + Diphosphate + Long-chain acyl-CoA (R00390, EC 6.2.1.3). Catalysed by long-chain-fatty-acid---CoA ligase: Ththe16_0448, Ththe16_1441, Ththe16_1475.

[Other genes on the map]
  Ththe16_0413: Acyl carrier protein [K02078]

[Compounds on the reference map, across all species]
Acetyl-CoA; Malonyl-CoA; Palmitoyl-CoA; Acyl-[acyl-carrier protein]; Acyl-carrier protein; Hexadecanoic acid; Malonate; Long-chain fatty acid; 3-Oxoacyl-[acyl-carrier protein]; trans-2,3-Dehydroacyl-[acyl-carrier protein]; (9Z)-Octadecenoic acid; Oleoyl-[acyl-carrier protein]; Malonyl-[acyl-carrier protein]; (3R)-3-Hydroxyacyl-[acyl-carrier protein]; Octadecanoic acid; Decanoic acid; Dodecanoic acid; Long-chain acyl-CoA; Acetyl-[acyl-carrier protein]; Octadecanoyl-[acyl-carrier protein]; cis-Dec-3-enoyl-[acp]; But-2-enoyl-[acyl-carrier protein]; (3R)-3-Hydroxybutanoyl-[acyl-carrier protein]; (3R)-3-Hydroxydecanoyl-[acyl-carrier protein]; (3R)-3-Hydroxyoctanoyl-[acyl-carrier protein]; (3R)-3-Hydroxypalmitoyl-[acyl-carrier protein]; (3R)-3-Hydroxytetradecanoyl-[acyl-carrier protein]; Dodecanoyl-[acyl-carrier protein]; Acetoacetyl-[acp]; Butyryl-[acp]; 3-Oxohexanoyl-[acp]; (3R)-3-Hydroxyhexanoyl-[acyl-carrier protein]; trans-Hex-2-enoyl-[acp]; Hexanoyl-[acp]; 3-Oxooctanoyl-[acp]; trans-Oct-2-enoyl-[acp]; Octanoyl-[acp]; 3-Oxodecanoyl-[acp]; trans-Dec-2-enoyl-[acp]; Decanoyl-[acp]; 3-Oxododecanoyl-[acp]; (3R)-3-Hydroxydodecanoyl-[acyl-carrier protein]; trans-Dodec-2-enoyl-[acp]; 3-Oxotetradecanoyl-[acp]; trans-Tetradec-2-enoyl-[acp]; Tetradecanoyl-[acp]; 3-Oxohexadecanoyl-[acp]; trans-Hexadec-2-enoyl-[acp]; Hexadecanoyl-[acp]; Octanoic acid; Tetradecanoic acid; (9Z)-Hexadecenoic acid; 3-Oxostearoyl-[acp]; (3R)-3-Hydroxyoctadecanoyl-[acyl-carrier protein]; (2E)-Octadecenoyl-[acp]; Hexadecenoyl-[acyl-carrier protein]; Long-chain acyl-[acyl-carrier protein]; n-7 Unsaturated acyl-[acyl-carrier protein]

[Modules complete in this genome]
  beta-Oxidation, acyl-CoA synthesis (M00086)
  Fatty acid biosynthesis, initiation (M00082)
  Fatty acid biosynthesis, elongation (M00083)

[Related pathways]
  Citrate cycle (TCA cycle); Fatty acid degradation; beta-Alanine metabolism; Glycerolipid metabolism; Glycerophospholipid metabolism; Pyruvate metabolism; Lipoic acid metabolism
